Cardiolipin Biosynthesis CL(a-13:0/i-17:0/i-18:0/i-17:0) (SMP0047095, PW048001)

Organism: Homo sapiens
Category: Disease

Description
Cardiolipin (CL) is an important component of the inner mitochondrial membrane where it constitutes about 20% of the total lipid composition. It is essential for the optimal function of numerous enzymes that are involved in mitochondrial energy metabolism. (Wikipedia) Cardiolipin biosynthesis occurs mainly in the mitochondria, but there also exists an alternative synthesis route for CDP-diacylglycerol that takes place in the endoplasmic reticulum. This second route may supplement this pathway. All membrane-localized enzymes are coloured dark green in the image. First, dihydroxyacetone phosphate (or glycerone phosphate) from glycolysis is used by the cytosolic enzyme glycerol-3-phosphate dehydrogenase [NAD(+)] to synthesize sn-glycerol 3-phosphate. Second, the mitochondrial outer membrane enzyme glycerol-3-phosphate acyltransferase esterifies an acyl-group to the sn-1 position of sn-glycerol 3-phosphate to form 1-acyl-sn-glycerol 3-phosphate (lysophosphatidic acid or LPA). Third, the enzyme 1-acyl-sn-glycerol-3-phosphate acyltransferase converts LPA into phosphatidic acid (PA or 1,2-diacyl-sn-glycerol 3-phosphate) by esterifying an acyl-group to the sn-2 position of the glycerol backbone. PA is then transferred to the inner mitochondrial membrane to continue cardiolipin synthesis. Fourth, magnesium-dependent phosphatidate cytidylyltransferase catalyzes the conversion of PA into CDP-diacylglycerol. Fifth, CDP-diacylglycerol--glycerol-3-phosphate 3-phosphatidyltransferase synthesizes phosphatidylglycerophosphate (PGP). Sixth, phosphatidylglycerophosphatase and protein-tyrosine phosphatase dephosphorylates PGP to form phosphatidylglycerol (PG). Last, cardiolipin synthase catalyzes the synthesis of cardiolipin by transferring a phosphatidyl group from a second CDP-diacylglycerol to PG. It requires a divalent metal cation cofactor. Newly synthesized cardiolipins undergo remodeling, a process carried out by the enzyme tafazzin. A mutated tafazzin gene disrupts this post-synthetic remodeling and causes Barth syndrome (BTHS), an X-linked human disease (PMID: 16973164). BTHS patients seem to lack acyl specificity and consequently, many potential cardiolipin species can exist (PMID: 16226238).

Proteins
Phosphatidate cytidylyltransferase 2 (CDS2, O95674); Cardiolipin synthase (CRLS1, Q9UJA2); CDP-diacylglycerol--glycerol-3-phosphate 3-phosphatidyltransferase, mitochondrial (PGS1, Q32NB8); Glycerol-3-phosphate acyltransferase 1, mitochondrial (GPAM, Q9HCL2); Glycerol-3-phosphate dehydrogenase [NAD(+)], cytoplasmic (GPD1, P21695); Phosphatidylglycerophosphatase and protein-tyrosine phosphatase 1 (PTPMT1, Q8WUK0); 1-acyl-sn-glycerol-3-phosphate acyltransferase epsilon (AGPAT5, Q9NUQ2)

Metabolites
Anteisotridecanoyl-CoA; CDP-DG(a-13:0/i-17:0); CDP-DG(i-18:0/i-17:0); CL(a-13:0/i-17:0/i-18:0/i-17:0); Coenzyme A; Cytidine monophosphate; Cytidine triphosphate; Dihydroxyacetone phosphate; Glycerol 3-phosphate; Hydrogen Ion; Isoheptadecanoyl-CoA; LPA(a-13:0/0:0); NAD; NADH; PA(a-13:0/i-17:0); PG(a-13:0/i-17:0); PGP(a-13:0/i-17:0); Phosphate; Pyrophosphate; Water

Reactions and transport
1. NADH + Dihydroxyacetone phosphate + Hydrogen Ion => NAD + Glycerol 3-phosphate; catalyst: Glycerol-3-phosphate dehydrogenase [NAD(+)], cytoplasmic (GPD1)
2. Anteisotridecanoyl-CoA + Glycerol 3-phosphate => Coenzyme A + LPA(a-13:0/0:0); catalyst: Glycerol-3-phosphate acyltransferase 1, mitochondrial (GPAM)
3. Isoheptadecanoyl-CoA + LPA(a-13:0/0:0) => Coenzyme A + PA(a-13:0/i-17:0); catalyst: 1-acyl-sn-glycerol-3-phosphate acyltransferase epsilon (AGPAT5)
4. Cytidine triphosphate + PA(a-13:0/i-17:0) => CDP-DG(a-13:0/i-17:0) + Pyrophosphate; catalyst: Phosphatidate cytidylyltransferase 2 (CDS2); EC 2.7.7.41
5. CDP-DG(a-13:0/i-17:0) + Glycerol 3-phosphate => Cytidine monophosphate + PGP(a-13:0/i-17:0); catalyst: CDP-diacylglycerol--glycerol-3-phosphate 3-phosphatidyltransferase, mitochondrial (PGS1); EC 2.7.8.5
6. Water + PGP(a-13:0/i-17:0) => Phosphate + PG(a-13:0/i-17:0); catalyst: Phosphatidylglycerophosphatase and protein-tyrosine phosphatase 1 (PTPMT1)
7. CDP-DG(i-18:0/i-17:0) + PG(a-13:0/i-17:0) => Cytidine monophosphate + CL(a-13:0/i-17:0/i-18:0/i-17:0); catalyst: Cardiolipin synthase (CRLS1)

Linked pathways
Glycolysis via Dihydroxyacetone phosphate

References
PMID 16678169, PMID 21173190, PMID 22409430, PMID 18238778, PMID 16460752, PMID 24549054, PMID 7772607, PMID 14702039, PMID 17974005